# Toluene degradation - Klebsiella ornithinolytica B6
KEGG pathway ror00623
Organism: Klebsiella ornithinolytica B6 (Prokaryotes > Bacteria > Enterobacteria > Klebsiella)
The steps and any description are KEGG's general ones. This genome's genes are matched to them by orthology.
Class: Metabolism > Xenobiotics biodegradation and metabolism

## Reactions
* Benzaldehyde => Benzoate. Benzaldehyde + NAD+ + H2O <=> Benzoate + NADH + H+ (R01419, EC 1.2.1.28). Catalysed by benzaldehyde dehydrogenase (NAD): RORB6_07055.
* 3-Hydroxybenzaldehyde => 3-Hydroxybenzoate. 3-Hydroxybenzaldehyde + NAD+ + H2O <=> 3-Hydroxybenzoate + NADH + H+ (R07667, EC 1.2.1.28). Catalysed by benzaldehyde dehydrogenase (NAD): RORB6_07055.
* 4-Hydroxybenzaldehyde => 4-Hydroxybenzoate. 4-Hydroxybenzaldehyde + NAD+ + H2O <=> 4-Hydroxybenzoate + NADH + H+ (R01293, EC 1.2.1.28). Catalysed by benzaldehyde dehydrogenase (NAD): RORB6_07055.
* 4-Methylcatechol => 3-Methyl-cis,cis-hexadienedioate. 4-Methylcatechol + Oxygen <=> 3-Methyl-cis,cis-hexadienedioate (R05299, EC 1.13.11.1). Catalysed by catechol 1,2-dioxygenase: RORB6_06775.
* 3-Methyl-cis,cis-hexadienedioate => 4-Methylmuconolactone. 4-Methylmuconolactone <=> 3-Methyl-cis,cis-hexadienedioate (R05300, EC 5.5.1.1). Catalysed by muconate cycloisomerase: RORB6_06785.
* 3-Methyl-cis,cis-hexadienedioate <=> 3-Methylmuconolactone (R09229, EC 5.5.1.1). Catalysed by muconate cycloisomerase: RORB6_06785.
* 3-Chloro-2-methyldienelactone => 3-Chloro-2-methylmaleylacetate. 3-Chloro-2-methyldienelactone + H2O <=> 3-Chloro-2-methylmaleylacetate (R09220, EC 3.1.1.45). Catalysed by carboxymethylenebutenolidase: RORB6_17750, RORB6_22210.
* 2-Chloro-5-methyl-cis-dienelactone => 2-Chloro-5-methylmaleylacetate. 2-Chloro-5-methyl-cis-dienelactone + H2O <=> 2-Chloro-5-methylmaleylacetate (R09222, EC 3.1.1.45). Catalysed by carboxymethylenebutenolidase: RORB6_17750, RORB6_22210.
